Nucleotide Salvage Pathway in Escherichia coli str. K-12 substr. MG1655
Subsystem of galaerobicNH4 (SBRG/MetPath), a genome-scale metabolic model of Escherichia coli str. K-12 substr. MG1655. It holds 140 reactions and 78 genes.

- 2',3'-Cyclic UMP + H2O -> 3'-UMP + H+ in the periplasm. 2',3'-cyclic-nucleotide phosphodiesterase (UMP) (periplasm) (EC 3.1.4.16), encoded by cpdB.
- 3'-UMP + H2O -> Phosphate + Uridine in the periplasm. 3'-nucleotidase (UMP) (periplasm) (EC 3.1.3.6), encoded by cpdB.
- 2',3'-Cyclic CMP + H2O -> 3'-cmp + H+ in the periplasm. 2',3'-cyclic-nucleotide phosphodiesterase (CMP) (periplasm) (EC 3.1.4.16), encoded by cpdB.
- 3'-cmp + H2O -> Cytidine + Phosphate in the periplasm. 3'-nucleotidase (CMP) (periplasm) (EC 3.1.3.6), encoded by cpdB.
- 2',3'-Cyclic AMP + H2O -> 3'-AMP + H+ in the periplasm. 2',3'-cyclic-nucleotide phosphodiesterase (AMP) (periplasm) (EC 3.1.4.16), encoded by cpdB.
- 3'-AMP + H2O -> Adenosine + Phosphate in the periplasm. 3'-nucleotidase (AMP) (periplasm) (EC 3.1.3.6), encoded by cpdB.
- 2',3'-Cyclic GMP + H2O -> 3'-GMP + H+ in the periplasm. 2',3'-cyclic-nucleotide phosphodiesterase (GMP) (periplasm) (EC 3.1.4.16), encoded by cpdB.
- 3'-GMP + H2O -> Guanosine + Phosphate in the periplasm. 3'-nucleotidase (GMP) (periplasm) (EC 3.1.3.6), encoded by cpdB.
- AMP + ATP <-> 2 ADP in the cytosol. Adenylate kinase (EC 2.7.4.3), encoded by adk.
- AMP + GTP <-> ADP + GDP in the cytosol. Adentylate kinase (GTP) (EC 2.7.4.10, 2.7.4.4), encoded by adk.
- ATP -> CAMP + Diphosphate in the cytosol. Adenylate cyclase (EC 4.6.1.1), encoded by cyaA.
- CAMP + H2O -> AMP + H+ in the cytosol. 3',5'-cyclic-nucleotide phosphodiesterase (EC 3.1.4.17, 3.1.4.53), encoded by dosP.
- ADPribose + H2O -> AMP + 2 H+ + Alpha-D-Ribose 5-phosphate in the cytosol. ADPribose diphosphatase (EC 3.6.1.13), encoded by nudE or nudF.
- AMP + H2O -> Adenine + Alpha-D-Ribose 5-phosphate in the cytosol. AMP nucleosidase (EC 3.2.2.4), encoded by amn.
- Adenine + H+ + H2O -> Hypoxanthine + Ammonium in the cytosol. Adenine deaminase (EC 3.5.4.2), encoded by adeD.
- H2O + Hypoxanthine + Nicotinamide adenine dinucleotide -> H+ + Nicotinamide adenine dinucleotide - reduced + Xanthine in the cytosol. Hypoxanthine dehydrogenase (EC 1.17.1.4), encoded by xdhA and xdhB and xdhC.
- Phosphate + Xanthosine <-> Alpha-D-Ribose 1-phosphate + Xanthine in the cytosol. Purine-nucleoside phosphorylase (Xanthosine) (EC 2.4.2.-, 2.4.2.1), encoded by xapA.
- Adenosine + Phosphate <-> Adenine + Alpha-D-Ribose 1-phosphate in the cytosol. Purine-nucleoside phosphorylase (Adenosine) (EC 2.4.2.1), encoded by deoD.
- Adenine + 5-Phospho-alpha-D-ribose 1-diphosphate -> AMP + Diphosphate in the cytosol. Adenine phosphoribosyltransferase (EC 2.4.2.7, 2.4.2.8), encoded by apt.
- Deoxyadenosine + Phosphate <-> 2-Deoxy-D-ribose 1-phosphate + Adenine in the cytosol. Purine-nucleoside phosphorylase (Deoxyadenosine) (EC 2.4.2.1), encoded by deoD.
- Deoxyuridine + Phosphate <-> 2-Deoxy-D-ribose 1-phosphate + Uracil in the cytosol. Deoxyuridine phosphorylase (EC 2.4.2.1, 2.4.2.2, 2.4.2.3), encoded by deoA or deoD.
- Deoxyguanosine + Phosphate <-> 2-Deoxy-D-ribose 1-phosphate + Guanine in the cytosol. Purine-nucleoside phosphorylase (Deoxyguanosine) (EC 2.4.2.1, 2.4.2.4), encoded by xapA or deoD.
- Deoxyinosine + Phosphate <-> 2-Deoxy-D-ribose 1-phosphate + Hypoxanthine in the cytosol. Purine-nucleoside phosphorylase (Deoxyinosine) (EC 2.4.2.1, 2.4.2.4), encoded by xapA or deoD.
- Phosphate + Thymidine <-> 2-Deoxy-D-ribose 1-phosphate + Thymine in the cytosol. Thymidine phosphorylase (EC 2.4.2.2, 2.4.2.4), encoded by deoA.
- Hypoxanthine + 5-Phospho-alpha-D-ribose 1-diphosphate -> IMP + Diphosphate in the cytosol. Hypoxanthine phosphoribosyltransferase (Hypoxanthine) (EC 2.4.2.8), encoded by gpt or hpt.
- H2O + IMP -> Inosine + Phosphate in the cytosol. 5'-nucleotidase (IMP) (EC 3.1.3.5, 3.1.3.99), encoded by umpG.
- H2O + Inosine -> Hypoxanthine + D-Ribose in the cytosol. Inosine hydrolase (EC 3.2.2.1, 3.2.2.2, 3.2.2.8), encoded by rihC.
- Inosine + Phosphate <-> Hypoxanthine + Alpha-D-Ribose 1-phosphate in the cytosol. Purine-nucleoside phosphorylase (Inosine) (EC 2.4.2.1, 2.4.2.15), encoded by xapA or deoD.
- Guanosine + Phosphate <-> Guanine + Alpha-D-Ribose 1-phosphate in the cytosol. Purine-nucleoside phosphorylase (Guanosine) (EC 2.4.2.1, 2.4.2.15), encoded by xapA or deoD.
- Guanine + H+ + H2O -> Ammonium + Xanthine in the cytosol. Guanine deaminase (EC 3.5.4.3), encoded by guaD.
- H2O + Nicotinamide adenine dinucleotide + Xanthine -> H+ + Nicotinamide adenine dinucleotide - reduced + Urate in the cytosol. Xanthine dehydrogenase (EC 1.17.1.4), encoded by xdhA and xdhB and xdhC.
- 5-Phospho-alpha-D-ribose 1-diphosphate + Xanthine -> Diphosphate + Xanthosine 5'-phosphate in the cytosol. Xanthine phosphoribosyltransferase (EC 2.4.2.22, 2.4.2.8), encoded by gpt.
- H2O + Xanthosine 5'-phosphate -> Phosphate + Xanthosine in the cytosol. 5'-nucleotidase (XMP) (EC 3.1.3.5), encoded by umpG.
- H2O + Xanthosine -> D-Ribose + Xanthine in the cytosol. Xanthosine hydrolase (EC 3.2.2.1), encoded by rihC.
- Guanine + 5-Phospho-alpha-D-ribose 1-diphosphate -> GMP + Diphosphate in the cytosol. Guanine phosphoribosyltransferase (EC 2.4.2.22, 2.4.2.7, 2.4.2.8), encoded by gpt or hpt.
- ATP + GMP <-> ADP + GDP in the cytosol. Guanylate kinase (GMP:ATP) (EC 2.7.4.8), encoded by gmk.
- GMP + H2O -> Guanosine + Phosphate in the cytosol. 5'-nucleotidase (GMP) (EC 3.1.3.5), encoded by umpG.
- ATP + Guanosine -> ADP + GMP + H+ in the cytosol. Guanosine kinase (EC 2.7.1.73), encoded by gsk.
- Phosphate + Uridine <-> Alpha-D-Ribose 1-phosphate + Uracil in the cytosol. Pyrimidine-nucleoside phosphorylase (uracil) (EC 2.4.2.2, 2.4.2.3), encoded by udp.
- 5,6-dihydrouracil + Nicotinamide adenine dinucleotide <-> H+ + Nicotinamide adenine dinucleotide - reduced + Uracil in the cytosol. Dihydrouracil dehydrogenase (NAD) (EC 1.3.1.1), encoded by preA and preT.
- H+ + Nicotinamide adenine dinucleotide - reduced + O2 + Uracil -> Nicotinamide adenine dinucleotide + Ureidoacrylate peracid in the cytosol. Pyrimidine oxygenase, encoded by rutA and rutF.
- H2O + Ureidoacrylate peracid -> Carbamate + H+ + Peroxyaminoacrylate in the cytosol. Peroxyureidoacrylate hydrolase (EC 3.5.1.110), encoded by rutB.
- Carbamate + 2 H+ -> CO2 + Ammonium in the cytosol. Carbamate deaminase (EC 3.5.1.110, 4.2.1.104), spontaneous (no gene).
- Nicotinamide adenine dinucleotide - reduced + Peroxyaminoacrylate -> 3-Aminoacrylate + H2O + Nicotinamide adenine dinucleotide in the cytosol. Peroxyaminoacrylate reductase, encoded by rutC.
- 3-Aminoacrylate + H+ + H2O -> Malonate semialdehyde + Ammonium in the cytosol. 3-aminoacrylate hydrolase (EC 3.5.1.-), encoded by rutD.
- H+ + Malonate semialdehyde + Nicotinamide adenine dinucleotide phosphate - reduced -> 3-Hydroxypropanoate + Nicotinamide adenine dinucleotide phosphate in the cytosol. Malonic semialdehyde reductase (EC 1.1.1.-, 1.1.1.298), encoded by rutE or ydfG.
- 5-Phospho-alpha-D-ribose 1-diphosphate + Uracil -> Diphosphate + UMP in the cytosol. Uracil phosphoribosyltransferase (EC 2.4.2.9), encoded by upp.
- H2O + UMP -> Phosphate + Uridine in the cytosol. 5'-nucleotidase (UMP) (EC 3.1.3.5), encoded by umpG or yjjG.
- GTP + Uridine -> GDP + H+ + UMP in the cytosol. Uridine kinase (GTP:Uridine) (EC 2.7.1.48), encoded by udk.
- ATP + UMP <-> ADP + UDP in the cytosol. UMP kinase (EC 2.7.4.14, 2.7.4.22, 2.7.4.4), encoded by cmk or pyrH.
- ATP + Inosine -> ADP + H+ + IMP in the cytosol. Insosine kinase (EC 2.7.1.73), encoded by gsk.
- 2 ATP + H+ -> P1,P4-Bis(5'-adenosyl) tetraphosphate + Diphosphate in the cytosol. Ap4A synthetase (EC 2.7.7), encoded by lysU.
- P1,P4-Bis(5'-adenosyl) tetraphosphate + H2O -> 2 ADP + 2 H+ in the cytosol. Ap4A hydrolase (EC 3.6.1.41), encoded by apaH.
- P1,P5-Bis(5'-adenosyl) pentaphosphate + H2O -> ADP + ATP + 2 H+ in the cytosol. Ap5A hydrolase (EC 3.6.1.61), encoded by apaH.
- ATP + H+ + H2O -> ITP + Ammonium in the cytosol. ATP amine hydrolysis (spontaneous) (EC 3.5.4.17, 3.5.4.18), spontaneous (no gene).
- AMP + ITP <-> ADP + IDP in the cytosol. Adentylate kinase (ITP), encoded by adk.
- H2O + ITP -> H+ + IDP + Phosphate in the cytosol. Nucleoside-triphosphatase (ITP) (EC 3.6.1, 3.6.1.5), encoded by rsgA or yjjX.
- H2O + ITP -> H+ + IMP + Diphosphate in the cytosol. Nucleoside triphosphate pyrophosphorylase (itp) (EC 3.6.1.-, 3.6.1.8, 3.6.1.9), encoded by rdgB.
- CMP + H2O -> Cytosine + Alpha-D-Ribose 5-phosphate in the cytosol. CMP nucleosidase (EC 3.2.2.10), no gene assigned.
- Cytosine + H+ + H2O -> Ammonium + Uracil in the cytosol. Cytosine deaminase (EC 3.5.4.1), encoded by codA.
- ATP + CMP <-> ADP + CDP in the cytosol. Cytidylate kinase (CMP) (EC 2.7.4.14, 2.7.4.25), encoded by cmk.
- ATP + CDP <-> ADP + CTP in the cytosol. Nucleoside-diphosphate kinase (ATP:CDP) (EC 2.7.4.6), encoded by ndk or adk.
- CTP + H2O -> CDP + H+ + Phosphate in the cytosol. Nucleoside-triphosphatase (CTP) (EC 3.6.1.15, 3.6.1.5), encoded by rsgA.
- CDP + Reduced thioredoxin -> DCDP + H2O + Oxidized thioredoxin in the cytosol. Ribonucleoside-diphosphate reductase (CDP) (EC 1.17.4.1), encoded by ((nrdA and nrdB) and trxA) or ((nrdA and nrdB) and trxC).
- ATP + DCMP <-> ADP + DCDP in the cytosol. Cytidylate kinase (dCMP) (EC 2.7.4.13, 2.7.4.14, 2.7.4.25), encoded by cmk.
- ATP + DCDP <-> ADP + DCTP in the cytosol. Nucleoside-diphosphate kinase (ATP:dCDP) (EC 2.7.4.6), encoded by adk or ndk.
- DCTP + H+ + H2O -> DUTP + Ammonium in the cytosol. DCTP deaminase (EC 3.5.4.13), encoded by dcd.
- DUTP + H2O -> DUMP + H+ + Diphosphate in the cytosol. DUTP diphosphatase (EC 3.6.1.-, 3.6.1.23, 3.6.1.9), encoded by dut or nudI.
- DUMP + H2O -> Deoxyuridine + Phosphate in the cytosol. 5'-nucleotidase (dUMP) (EC 3.1.3.5, 3.1.3.89), encoded by yfbR or umpG or yjjG.
- ATP + Deoxyuridine -> ADP + DUMP + H+ in the cytosol. Deoxyuridine kinase (ATP:Deoxyuridine) (EC 2.7.1.145, 2.7.1.21), encoded by tdk.
- DUMP + 5,10-Methylenetetrahydrofolate -> 7,8-Dihydrofolate + DTMP in the cytosol. Thymidylate synthase (EC 2.1.1.45), encoded by thyA.
- ATP + DTMP <-> ADP + DTDP in the cytosol. DTMP kinase (EC 2.7.4.12, 2.7.4.13, 2.7.4.9), encoded by tmk.
- ATP + DTDP <-> ADP + DTTP in the cytosol. Nucleoside-diphosphate kinase (ATP:dTDP) (EC 2.7.4.6), encoded by adk or ndk.
- DTTP + H2O -> DTMP + H+ + Diphosphate in the cytosol. Nucleoside triphosphate pyrophosphorylase (dttp) (EC 3.6.1.19, 3.6.1.9), encoded by mazG or nudI.
- DTMP + H2O -> Phosphate + Thymidine in the cytosol. 5'-nucleotidase (dTMP) (EC 3.1.3.35, 3.1.3.5, 3.1.3.89), encoded by yfbR or umpG or yjjG.
- ATP + Thymidine -> ADP + DTMP + H+ in the cytosol. Thymidine kinase (ATP:thymidine) (EC 2.7.1.145, 2.7.1.21), encoded by tdk.
- ATP + DUDP <-> ADP + DUTP in the cytosol. Nucleoside-diphosphate kinase (ATP:dUDP) (EC 2.7.4.6), encoded by ndk or adk.
- DCTP + H2O -> DCMP + H+ + Diphosphate in the cytosol. Nucleoside triphosphate pyrophosphorylase (dctp) (EC 3.6.1.12, 3.6.1.65, 3.6.1.9), encoded by mazG or nudI or nudG.
- DCMP + H2O -> Deoxycytidine + Phosphate in the cytosol. 5'-nucleotidase (dCMP) (EC 3.1.3.5, 3.1.3.89), encoded by umpG or yfbR.
- Deoxycytidine + H+ + H2O -> Deoxyuridine + Ammonium in the cytosol. Deoxycytidine deaminase (EC 3.5.4.5), encoded by cdd.
- CDP + Glutaredoxin (reduced) -> DCDP + Glutaredoxin (oxidized) + H2O in the cytosol. Ribonucleoside-diphosphate reductase (CDP) (glutaredoxin), encoded by (grxA and (nrdE and nrdF)) or (grxC and (nrdE and nrdF)) or (grxD and (nrdE and nrdF)) or (grxB and (nrdE and nrdF)).
- CTP + H2O -> CMP + H+ + Diphosphate in the cytosol. Nucleoside triphosphate pyrophosphorylase (ctp) (EC 3.6.1.65, 3.6.1.8, 3.6.1.9), encoded by nudG or mazG.
- CTP + 2 Flavodoxin reduced + 2 H+ -> DCTP + 2 Flavodoxin semi oxidized + H2O in the cytosol. Ribonucleoside-triphosphate reductase (CTP) (flavodoxin), encoded by (fldA and fpr and nrdD and nrdG) or (fldB and fpr and nrdD and nrdG) or (fldA and nrdD) or (fldB and nrdD).
- P1,P4-Bis(5'-guanosyl) tetraphosphate + H2O -> 2 GDP + 2 H+ in the cytosol. Gp4G hydrolase, encoded by apaH.
- GTP + H+ + H2O -> Ammonium + XTP in the cytosol. GTP amine hydrolysis (spontaneous), spontaneous (no gene).
- H2O + XTP -> H+ + Phosphate + XDP in the cytosol. Nucleoside-triphosphatase (XTP) (EC 3.6.1), encoded by yjjX.
- H2O + XTP -> H+ + Diphosphate + Xanthosine 5'-phosphate in the cytosol. Nucleoside triphosphate pyrophosphorylase (xtp) (EC 3.6.1.-, 3.6.1.66), encoded by rdgB.
- GTP -> 3',5'-Cyclic GMP + Diphosphate in the cytosol. Guanylate cyclase (EC 4.6.1.1, 4.6.1.2), no gene assigned.
- 3',5'-Cyclic GMP + H2O -> GMP + H+ in the cytosol. 3',5'-cyclic-nucleotide phosphodiesterase (EC 3.1.4.17, 3.1.4.35), encoded by dosP.
- ATP + GDP <-> ADP + GTP in the cytosol. Nucleoside-diphosphate kinase (ATP:GDP) (EC 2.7.4.6), encoded by adk or ndk.
- ATP + UDP <-> ADP + UTP in the cytosol. Nucleoside-diphosphate kinase (ATP:UDP) (EC 2.7.4.6), encoded by adk or ndk.
- H2O + UTP -> H+ + Diphosphate + UMP in the cytosol. Nucleoside triphosphate pyrophosphorylase (utp) (EC 3.6.1.8, 3.6.1.9), encoded by mazG.
- 2 Flavodoxin reduced + 2 H+ + UTP -> DUTP + 2 Flavodoxin semi oxidized + H2O in the cytosol. Ribonucleoside-triphosphate reductase (UTP) (flavodoxin), encoded by (fldA and fpr and nrdD and nrdG) or (fldB and fpr and nrdD and nrdG) or (fldA and nrdD) or (fldB and nrdD).
- ATP + H+ + Nicotinate D-ribonucleotide <-> Deamino-NAD+ + Diphosphate in the cytosol. Nicotinate-nucleotide adenylyltransferase (EC 2.7.7.1, 2.7.7.18), encoded by nadD.
- H2O + Xanthosine 5'-phosphate -> Phosphate + Xanthosine in the periplasm. 5'-nucleotidase (XMP) (EC 3.1.3.5), encoded by ushA or aphA.
- H2O + IMP -> Inosine + Phosphate in the periplasm. 5'-nucleotidase (IMP) (EC 3.1.3.5, 3.1.3.99), encoded by ushA or aphA.
- DIMP + H2O -> Deoxyinosine + Phosphate in the periplasm. 5'-nucleotidase (dIMP) (periplasm), encoded by ushA or aphA.
- DUMP + H2O -> Deoxyuridine + Phosphate in the periplasm. 5'-nucleotidase (dUMP) (EC 3.1.3.5, 3.1.3.89), encoded by ushA or aphA.
- H2O + UMP -> Phosphate + Uridine in the periplasm. 5'-nucleotidase (UMP) (EC 3.1.3.5), encoded by ushA or aphA.
- DCMP + H2O -> Deoxycytidine + Phosphate in the periplasm. 5'-nucleotidase (dCMP) (EC 3.1.3.5, 3.1.3.89), encoded by ushA or aphA.
- CMP + H2O -> Cytidine + Phosphate in the cytosol. 5'-nucleotidase (CMP) (EC 3.1.3.5, 3.1.3.91), encoded by umpG.
- Cytidine + H+ + H2O -> Ammonium + Uridine in the cytosol. Cytidine deaminase (EC 3.5.4.5), encoded by cdd.
- Cytidine + GTP -> CMP + GDP + H+ in the cytosol. Cytidine kinase (GTP) (EC 2.7.1.213, 2.7.1.48), encoded by udk.
- CMP + H2O -> Cytidine + Phosphate in the periplasm. 5'-nucleotidase (CMP) (EC 3.1.3.5, 3.1.3.91), encoded by ushA or aphA.
- DTMP + H2O -> Phosphate + Thymidine in the periplasm. 5'-nucleotidase (dTMP) (EC 3.1.3.35, 3.1.3.5, 3.1.3.89), encoded by ushA or aphA.
- DAMP + H2O -> Deoxyadenosine + Phosphate in the periplasm. 5'-nucleotidase (dAMP) (EC 3.1.3.5, 3.1.3.89), encoded by ushA or aphA.
- AMP + H2O -> Adenosine + Phosphate in the cytosol. 5'-nucleotidase (AMP) (EC 3.1.3.5), encoded by umpG.
- Adenosine + H+ + H2O -> Inosine + Ammonium in the cytosol. Adenosine deaminase (EC 3.5.4.4), encoded by add.
- Adenosine + ATP -> ADP + AMP + H+ in the cytosol. Adenosine kinase (EC 2.7.1.20, 2.7.1.74), encoded by adk.
- AMP + H2O -> Adenosine + Phosphate in the periplasm. 5'-nucleotidase (AMP) (EC 3.1.3.5), encoded by ushA or aphA.
- DGMP + H2O -> Deoxyguanosine + Phosphate in the periplasm. 5'-nucleotidase (dGMP) (EC 3.1.3.5, 3.1.3.89), encoded by ushA or aphA.
- GMP + H2O -> Guanosine + Phosphate in the periplasm. 5'-nucleotidase (GMP) (EC 3.1.3.5), encoded by ushA or aphA.
- ATP + H2O -> ADP + H+ + Phosphate in the cytosol. Nucleoside-triphosphatase (ATP) (EC 3.6.1.15, 3.6.1.3, 3.6.1.5), encoded by hscC or rsgA.
- GTP + H2O -> GDP + H+ + Phosphate in the cytosol. Nucleoside-triphosphatase (GTP) (EC 3.6.1.15, 3.6.1.5, 3.6.5.1), encoded by rsgA.
- GTP + H2O -> GDP + H+ + Phosphate in the periplasm. Nucleoside-triphosphatase (GTP) (periplasm) (EC 3.6.1.15, 3.6.1.5, 3.6.5.1), encoded by appA.
- GTP + H2O -> GMP + H+ + Diphosphate in the cytosol. Nucleoside triphosphate pyrophosphorylase (gtp) (EC 3.6.1.-, 3.6.1.8, 3.6.1.9), encoded by mutT or mazG.
- ATP + H2O -> AMP + H+ + Diphosphate in the cytosol. Nucleoside triphosphate pyrophosphorylase (atp) (EC 3.6.1.8, 3.6.1.9), encoded by mazG.
- GTP + H2O -> Guanosine + Inorganic triphosphate in the cytosol. Nucleoside triphosphate tripolyhydrolase, encoded by dgt.
- ADP + Reduced thioredoxin -> DADP + H2O + Oxidized thioredoxin in the cytosol. Ribonucleoside-diphosphate reductase (ADP) (EC 1.17.4.1), encoded by ((nrdA and nrdB) and trxC) or ((nrdA and nrdB) and trxA).
- ATP + DAMP <-> ADP + DADP in the cytosol. Deoxyadenylate kinase (EC 2.7.4.11, 2.7.4.13, 2.7.4.3), encoded by adk.
- ATP + DADP <-> ADP + DATP in the cytosol. Nucleoside-diphosphate kinase (ATP:dADP) (EC 2.7.4.6), encoded by adk or ndk.
- DATP + H+ + H2O -> DITP + Ammonium in the cytosol. DATP amine hydrolysis (spontaneous), spontaneous (no gene).
- DITP + H2O -> DIDP + H+ + Phosphate in the cytosol. Nucleoside-triphosphatase (dITP), encoded by yjjX.
- DITP + H2O -> DIMP + H+ + Diphosphate in the cytosol. Nucleoside triphosphate pyrophosphorylase (ditp) (EC 3.6.1.-, 3.6.1.66), encoded by rdgB.
- DIMP + H2O -> Deoxyinosine + Phosphate in the cytosol. 5'-nucleotidase (dIMP), encoded by yfbR or umpG.
- DATP + H2O -> DAMP + H+ + Diphosphate in the cytosol. Nucleoside triphosphate pyrophosphorylase (datp) (EC 3.6.1.19, 3.6.1.9), encoded by mazG or nudB.
- DAMP + H2O -> Deoxyadenosine + Phosphate in the cytosol. 5'-nucleotidase (dAMP) (EC 3.1.3.5, 3.1.3.89), encoded by yfbR or umpG.
- Deoxyadenosine + H+ + H2O -> Deoxyinosine + Ammonium in the cytosol. Deoxyadenosine deaminase (EC 3.5.4.4), encoded by add.
- ADP + Glutaredoxin (reduced) -> DADP + Glutaredoxin (oxidized) + H2O in the cytosol. Ribonucleoside-diphosphate reductase (ADP) (glutaredoxin), encoded by (grxB and (nrdE and nrdF)) or (grxC and (nrdE and nrdF)) or (grxD and (nrdE and nrdF)) or (grxA and (nrdE and nrdF)).
- GDP + Reduced thioredoxin -> DGDP + H2O + Oxidized thioredoxin in the cytosol. Ribonucleoside-diphosphate reductase (GDP) (EC 1.17.4.1), encoded by ((nrdA and nrdB) and trxA) or ((nrdA and nrdB) and trxC).
- ATP + DGMP <-> ADP + DGDP in the cytosol. Deoxyguanylate kinase (dGMP:ATP) (EC 2.7.4.12, 2.7.4.13, 2.7.4.8), encoded by gmk.
- ATP + DGDP <-> ADP + DGTP in the cytosol. Nucleoside-diphosphate kinase (ATP:dGDP) (EC 2.7.4.6), encoded by adk or ndk.
- DGTP + H2O -> DGMP + H+ + Diphosphate in the cytosol. Nucleoside triphosphate pyrophosphorylase (dgtp) (EC 3.6.1.-, 3.6.1.19, 3.6.1.9), encoded by mutT or mazG.
- DGMP + H2O -> Deoxyguanosine + Phosphate in the cytosol. 5'-nucleotidase (dGMP) (EC 3.1.3.5, 3.1.3.89), encoded by yfbR or umpG.
- DGTP + H2O -> Deoxyguanosine + Inorganic triphosphate in the cytosol. Nucleoside triphosphate tripolyhydrolase (EC 3.1.5.1), encoded by dgt.
- GDP + Glutaredoxin (reduced) -> DGDP + Glutaredoxin (oxidized) + H2O in the cytosol. Ribonucleoside-diphosphate reductase (GDP) (glutaredoxin), encoded by (grxA and (nrdE and nrdF)) or (grxC and (nrdE and nrdF)) or (grxB and (nrdE and nrdF)) or (grxD and (nrdE and nrdF)).
- Reduced thioredoxin + UDP -> DUDP + H2O + Oxidized thioredoxin in the cytosol. Ribonucleoside-diphosphate reductase (UDP) (EC 1.17.4.1), encoded by ((nrdA and nrdB) and trxA) or ((nrdA and nrdB) and trxC).
- Glutaredoxin (reduced) + UDP -> DUDP + Glutaredoxin (oxidized) + H2O in the cytosol. Ribonucleoside-diphosphate reductase (UDP) (glutaredoxin), encoded by (grxA and (nrdE and nrdF)) or (grxB and (nrdE and nrdF)) or (grxC and (nrdE and nrdF)) or (grxD and (nrdE and nrdF)).
- ATP + 2 Flavodoxin reduced + 2 H+ -> DATP + 2 Flavodoxin semi oxidized + H2O in the cytosol. Ribonucleoside-triphosphate reductase (ATP) (flavodoxin), encoded by (fldA and fpr and nrdD and nrdG) or (fldB and fpr and nrdD and nrdG) or (fldA and nrdD) or (fldB and nrdD).
- 2 Flavodoxin reduced + GTP + 2 H+ -> DGTP + 2 Flavodoxin semi oxidized + H2O in the cytosol. Ribonucleoside-triphosphate reductase (GTP) (flavodoxin), encoded by (fldA and fpr and nrdD and nrdG) or (fldB and fpr and nrdD and nrdG) or (fldA and nrdD) or (fldB and nrdD).

Genes: cpdB, rutD, add, adeD, adk, cyaA, nudE, nudF, apt, amn, apaH, lysU, codA, cdd, udk, cmk, dcd, gmk, tmk, preA, preT, tdk, deoA, deoD, dut, nudI, gsk, guaD, gpt, hpt, xdhA, xdhB, xdhC, rihC, rutE, ydfG, ndk, nadD, yfbR, umpG, yjjG, ushA, aphA, hscC, rsgA, yjjX, appA, mutT, mazG, rdgB, nudG, nudB, dgt, dosP, rutC, xapA, udp, rutA, rutF, nrdA, nrdB, trxC, trxA, grxB, nrdE, nrdF, grxC, grxD, grxA, fldA, fpr, nrdD, nrdG, fldB, thyA, pyrH, upp, rutB